One subsystem of Lactobacillus plantarum strain P86 (Tjmoutinho/Lactobacillus), a genome-scale metabolic model of Lactiplantibacillus plantarum: 14 reactions and 20 genes.
The model file names no subsystems; reactions are grouped by the subsystem or pathway that their identifiers have in BiGG, VMH, KEGG or MetaCyc, so a group may be only a fragment of its pathway.

reaction | equation | compartment | EC | gene rule | PMID
Succinate-semialdehyde:NADP+ oxidoreductase | H2O + NADP + 4-Oxobutanoate => NADPH + Succinate + 2 H+ | cytosol | 1.2.1.16, 1.2.1.79 | 1590_._333_._peg_._1697 | -
N-Acetyl-L-aspartate amidohydrolase | H2O + N-Acetyl-L-aspartate <=> Acetate + L-Aspartate | cytosol | 3.5.1.15 | 1590_._333_._peg_._3177 | -
L-aspartate:L-glutamine amido-ligase (AMP-forming) | H2O + ATP + L-Aspartate + L-Glutamine => PPi + AMP + L-Glutamate + 2 H+ + L-Asparagine | cytosol | 6.3.5.4 | 1590_._333_._peg_._1558 | -
L-Glutamate:ammonia ligase (ADP-forming) | ATP + NH3 + L-Glutamate => ADP + Phosphate + L-Glutamine + H+ | cytosol | 6.3.1.2 | 1590_._333_._peg_._970 | -
L-Glutamate:NADP+ oxidoreductase (deaminating) | H2O + NADP + L-Glutamate <=> NADPH + NH3 + 2-Oxoglutarate + H+ | cytosol | 1.4.1.3, 1.4.1.4 | 1590_._333_._peg_._2626 | -
L-Aspartate:2-oxoglutarate aminotransferase | 2-Oxoglutarate + L-Aspartate <=> L-Glutamate + Oxaloacetate | cytosol | 2.6.1.1 | 1590_._333_._peg_._1172 or 1590_._333_._peg_._1341 or 1590_._333_._peg_._1342 or 1590_._333_._peg_._1846 or 1590_._333_._peg_._1978 or 1590_._333_._peg_._2101 or 1590_._333_._peg_._2940 | -
L-glutamate 1-carboxy-lyase (4-aminobutanoate-forming) | L-Glutamate + H+ => CO2 + GABA | cytosol | 4.1.1.15 | 1590_._333_._peg_._142 | -
L-Asparagine amidohydrolase | H2O + L-Asparagine => NH3 + L-Aspartate | cytosol | 3.5.1.1, 3.5.1.38 | 1590_._333_._peg_._2233 | -
L-Aspartate:ammonia ligase (AMP-forming) | ATP + NH3 + L-Aspartate => PPi + AMP + 2 H+ + L-Asparagine | cytosol | 6.3.1.1, 6.3.5.4 | 1590_._333_._peg_._1586 | -
L-Citrulline:L-aspartate ligase (AMP-forming) | ATP + L-Aspartate + Citrulline <=> PPi + AMP + 2 H+ + L-Argininosuccinate | cytosol | 6.3.4.5 | 1590_._333_._peg_._1723 | -
2-(Nomega-L-arginino)succinate arginine-lyase (fumarate-forming) | L-Argininosuccinate <=> L-Arginine + Fumarate | cytosol | 4.3.2.1 | 1590_._333_._peg_._1722 or 1590_._333_._peg_._2579 | -
L-Aspartate ammonia-lyase | L-Aspartate <=> NH3 + Fumarate | cytosol | 3.5.1.38, 4.3.1.1 | 1590_._333_._peg_._2537 | -
Succinate-semialdehyde:NAD+ oxidoreductase | H2O + NAD + 4-Oxobutanoate => NADH + Succinate + 2 H+ | cytosol | 1.2.1.16, 1.2.1.24 | 1590_._333_._peg_._1697 | -
Carbon-dioxide:ammonia ligase (ADP-forming,carbamate-phosphorylating) | H2O + 2 ATP + CO2 + NH3 <=> 2 ADP + Phosphate + 3 H+ + Carbamoylphosphate | cytosol | 6.3.4.16, 6.3.4.16- | 1590_._333_._peg_._1411 | -

Genes: 1590_._333_._peg_._1697, 1590_._333_._peg_._1558, 1590_._333_._peg_._1722, 1590_._333_._peg_._2579, 1590_._333_._peg_._3177, 1590_._333_._peg_._1586, 1590_._333_._peg_._970, 1590_._333_._peg_._1411, 1590_._333_._peg_._2626, 1590_._333_._peg_._1172, 1590_._333_._peg_._1341, 1590_._333_._peg_._1342, 1590_._333_._peg_._1846, 1590_._333_._peg_._1978, 1590_._333_._peg_._2101, 1590_._333_._peg_._2940, 1590_._333_._peg_._142, 1590_._333_._peg_._1723, 1590_._333_._peg_._2233, 1590_._333_._peg_._2537

Subsystem: Alanine, aspartate and glutamate metabolism